Histidine Degradation in Thermoanaerobacter sp. X514
Subsystem of Thermoanaerobacter sp. X514 SEED model (ModelSEED/ProjectNotebooks), a genome-scale metabolic model of Thermoanaerobacter sp. X514. It holds 3 reactions and 3 genes.

- L-Glutamate + 5-Formiminotetrahydrofolate <-> Tetrahydrofolate + N-Formimino-L-glutamate in the cytosol. 5-Formiminotetrahydrofolate:L-glutamate N-formiminotransferase (EC 2.1.2.5), encoded by peg.378.
- L-Histidine -> NH3 + Urocanate in the cytosol. L-Histidine ammonia-lyase (EC 4.3.1.3), encoded by peg.2118.
- H2O + 4-Imidazolone-5-propanoate -> N-Formimino-L-glutamate in the cytosol. 4-imidazolone-5-propanoate amidohydrolase (EC 3.5.2.7), encoded by peg.379.